Valine, leucine and isoleucine degradation in Escherichia coli O26:H11 (strain 11368 / EHEC)
Subsystem of Path2Models BMID000000141297, a genome-scale metabolic model of Escherichia coli O26:H11 (strain 11368 / EHEC). It holds 19 reactions and 19 genes.
The model assigns no subsystems; reactions are grouped by the KEGG pathway of their KEGG reaction, so a group may be only a fragment of its pathway. Arrows are two-way because the pipeline did not curate directions.

- CoA + acetoacetyl-CoA(4-) <=> 2 acetyl-CoA(4-) in the intracellular. Acetyl-CoA:acetyl-CoA C-acetyltransferase (EC 2.3.1.16, 2.3.1.9), encoded by ECO26_3917.
- CoA + 2-methylacetoacetyl-CoA(4-) <=> acetyl-CoA(4-) + propionyl-CoA(4-) in the intracellular. acetyl-CoA:propanoyl-CoA 2-C-acetyltransferase (EC 2.3.1.16, 2.3.1.9), encoded by ECO26_3329 or ECO26_4742.
- H2O + 3-methylbut-2-enoyl-CoA <=> 3-hydroxyisovaleryl-CoA in the intracellular. 3-Hydroxyisopentyl-CoA hydro-lyase (EC 4.2.1.17), encoded by ECO26_1997 or ECO26_3328 or ECO26_4741.
- H2O + 2-methylbut-2-enoyl-CoA <=> (2S,3S)-3-hydroxy-2-methylbutanoyl-CoA(4-) in the intracellular. (2S,3S)-3-Hydroxy-2-methylbutanoyl-CoA hydro-liase (EC 4.2.1.17), encoded by ECO26_1997 or ECO26_3328 or ECO26_4741.
- H(+) + NADH(2-) + 2-methylacetoacetyl-CoA(4-) <=> (2S,3S)-3-hydroxy-2-methylbutanoyl-CoA(4-) + NAD(+) in the intracellular. (2S,3S)-3-hydroxy-2-methylbutanoyl-CoA:NAD+ oxidoreductase (EC 1.1.1.178, 1.1.1.35), encoded by ECO26_3328 or ECO26_4741.
- H(+) + NADH(2-) + Enzyme N6-(lipoyl)lysine <=> dihydrolipoylprotein + NAD(+) in the intracellular. enzyme N6-(dihydrolipoyl)lysine:NAD+ oxidoreductase (EC 1.8.1.4), encoded by ECO26_0118 or ECO26_0786 or ECO26_0787 or ECO26_0116 or ECO26_0117.
- dihydrolipoylprotein + 2-methylbutanoyl-CoA <=> CoA + [Dihydrolipoyllysine-residue (2-methylpropanoyl)transferase] S-(2-methylbutanoyl)dihydrolipoyllysine in the intracellular. (S)-2-methylbutanoyl-CoA:enzyme N6-(dihydrolipoyl)lysine S-(2-methylbutanoyl)transferase (EC 2.3.1.168), encoded by ECO26_0118.
- H(+) + [Dihydrolipoyllysine-residue (2-methylpropanoyl)transferase] S-(2-methylbutanoyl)dihydrolipoyllysine + Thiamine diphosphate <=> 2-Methyl-1-hydroxybutyl-TPP + Enzyme N6-(lipoyl)lysine in the intracellular. R07604 (EC 1.2.4.4), encoded by ECO26_0118.
- 2 H(+) + (S)-3-methyl-2-oxovalerate + Thiamine diphosphate <=> CO(2) + 2-Methyl-1-hydroxybutyl-TPP in the intracellular. R07603 (EC 1.2.4.4), encoded by ECO26_0118.
- 3-hydroxy-2-isobutyrate + NAD(+) <=> H(+) + NADH(2-) + (S)-methylmalonate semialdehyde in the intracellular. 3-Hydroxy-2-methylpropanoate:NAD+ oxidoreductase (EC 1.1.1.31, 1.1.1.35), encoded by ECO26_3328 or ECO26_4741 or MetaCyc_GCY7_4363_MONOMER.
- 2-oxoglutarate + (S)-3-aminoisobutyric acid zwitterion <=> L-glutamate + (S)-methylmalonate semialdehyde in the intracellular. L-3-amino-isobutanoate:2-oxoglutarate aminotransferase (EC 2.6.1.22), encoded by ECO26_3731 or MetaCyc_GCY7_1922_MONOMER.
- 3-methyl-2-oxobutanoate + L-glutamate <=> L-valine zwitterion + 2-oxoglutarate in the intracellular. L-Valine:2-oxoglutarate aminotransferase (EC 2.6.1.42, 2.6.1.6), encoded by ECO26_4816 or ECO26_3278 or ECO26_5029 or MetaCyc_GCY7_4976_MONOMER.
- 2-oxoglutarate + L-isoleucine zwitterion <=> (S)-3-methyl-2-oxovalerate + L-glutamate in the intracellular. L-Isoleucine:2-oxoglutarate aminotransferase (EC 2.6.1.42, 2.6.1.67), encoded by ECO26_4816 or MetaCyc_GCY7_4976_MONOMER.
- H2O + L-isoleucine zwitterion + dioxygen <=> NH4(+) + hydrogen peroxide + (S)-3-methyl-2-oxovalerate in the intracellular. L-Isoleucine:oxygen oxidoreductase (deaminating) (EC 1.4.3.2), encoded by ECO26_4816.
- H(+) + NADH(2-) + NH4(+) + 4-methyl-2-oxopentanoate <=> L-leucine zwitterion + H2O + NAD(+) in the intracellular. L-leucine:NAD+ oxidoreductase (deaminating) (EC 1.4.1.9), encoded by ECO26_4816.
- 4-methyl-2-oxopentanoate + L-glutamate <=> L-leucine zwitterion + 2-oxoglutarate in the intracellular. L-Leucine:2-oxoglutarate aminotransferase (EC 2.6.1.42, 2.6.1.6, 2.6.1.67), encoded by ECO26_4816 or MetaCyc_GCY7_4976_MONOMER.
- H(+) + NADH(2-) + NH4(+) + 3-methyl-2-oxobutanoate <=> L-valine zwitterion + H2O + NAD(+) in the intracellular. L-Valine:NAD+ oxidoreductase(deaminating) (EC 1.4.1.23, 1.4.1.9), encoded by ECO26_3278 or ECO26_4816 or ECO26_5029.
- succinyl-CoA(5-) <=> (R)-methylmalonyl-CoA(5-) in the intracellular. (R)-Methylmalonyl-CoA CoA-carbonylmutase (EC 5.4.99.2), encoded by ECO26_4004.
- H2O + methacrylyl-CoA <=> (S)-3-hydroxyisobutyryl-CoA in the intracellular. (S)-3-Hydroxyisobutyryl-CoA hydro-lyase (EC 4.2.1.17), encoded by ECO26_1997 or ECO26_3328 or ECO26_4741.

Genes: ECO26_0118, ECO26_0786, ECO26_0787, ECO26_0116, ECO26_0117, ECO26_3917, ECO26_1997, ECO26_3328, ECO26_4741, ECO26_4816, ECO26_3278, ECO26_5029, MetaCyc_GCY7_4976_MONOMER, ECO26_3329, ECO26_4742, MetaCyc_GCY7_4363_MONOMER, ECO26_4004, ECO26_3731, MetaCyc_GCY7_1922_MONOMER